31971.0 (lanl/friendlyNets): Exchange and demand reactions
Organism: Amedibacillus dolichus
93 reactions.

Boundary reactions, extracellular space, both ways: Ornithine; L-methionine R-oxide; Pb; L-alanylglycine; ala-L-Thr-L; ala-L-glu-L; Salicin; Cd2+; Cbl; GLUM; D-Fructose; Glycerol-3-phosphate; H+; Ca2+; Cu2+; L-Leucine; D-Mannitol; chromate; Cys-Gly; L-Arginine; Maltose; Nicotinamide ribonucleotide; Gly-Met; Phosphate; L-Methionine; Zn2+; ala-L-asp-L; Sucrose; Dulcose; Gly-Phe; Spermidine; D-Methionine; N-Acetyl-D-glucosamine; Gly-Cys; L-Lysine; Ursin; Putrescine; XAN; Gly-Gln; Phenylpropanoate; Sorbitol; Vitamin B12r; K+; D-Mannose; Fe2+; Gly-Tyr; fe3; Na+; L-Methionine S-oxide; Hg2+; Ala-Leu; gly-asp-L; D-Glucose; TRHL; gly-pro-L; Sulfate; Gly-Leu; L-Isoleucine; L-Ascorbate; Vitamin B12; gly-glu-L; Ala-Gln; Uracil; met-L-ala-L; L-Valine; gly-asn-L; Ala-His; CELB; Ciliatine; Calomide; H2O; Mg; CO2; Enterobactin; Fe-enterochlin.
Boundary reactions, cytosol, leaves the system: Biomass; glycogen(n-1); S-Adenosyl-4-methylthio-2-oxobutanoate.
Boundary reactions, extracellular space, enters the system: Thiamin; Mn2+; Folate; Riboflavin; L-Tryptophan; GSH; Co2+; CoA; 8-Amino-7-oxononanoate; Heme; Cl-; Succinate; S-Adenosyl-L-methionine; 1,2-Diacyl-sn-glycerol dioctadecanoyl.
Boundary reactions, extracellular space, leaves the system: 7-8-Diaminononanoate.